Exchange/demand reaction in Escherichia coli Nissle 1917
Subsystem of Escherichia_coli_Nissle_1917_SEED_model (chan-csu/modelEcnLggExoMetabolomes), a genome-scale metabolic model of Escherichia coli Nissle 1917. It holds 15 reactions.
The model file names no subsystems; reactions are grouped by the subsystem or pathway that their identifiers have in BiGG, VMH, KEGG or MetaCyc, so a group may be only a fragment of its pathway.

Boundary reactions, extracellular space, leaves the system: Histamine extracellular; Phenylpyruvate; Tryptamine cytosol; Indole 3 acetate; (S)-3-Methyl-2-oxopentanoate; S-Adenosyl-L-homocysteine; L-Cysteate; 5-Methylthioadenosine; Cis-Aconitate; (R)-3-Hydroxybutanoate; Cholate c; Nicotinamide; Riboflavin; Oxalate; 4-Aminobenzoate.